Transport, extracellular in Clostridium botulinum E1 str. 'BoNT E Beluga' (part 2 of 2)
Subsystem of AGORA 1.03 Clostridium botulinum E1 str. 'BoNT E Beluga', a genome-scale metabolic model of Clostridium botulinum E1 str. 'BoNT E Beluga'. It holds 168 reactions and 130 genes.

79. Glycyl-L-proline transport via ABC system (GLYPROabc)
   ATP [cytosol] + Glycylproline [extracellular space] + H2O [cytosol] → ADP [cytosol] + Glycylproline [cytosol] + H+ [cytosol] + phosphate [cytosol]
   Genes: ((g.2143.peg.787 or g.2143.peg.689)) or ((g.2143.peg.637)) or ((g.2143.peg.270 or g.2143.peg.390)) or ((g.2143.peg.764)) or ((g.2143.peg.71 or g.2143.peg.2251 or g.2143.peg.394))

80. Glycyl-L-tyrosine transport via ABC system (GLYTYRabc)
   ATP [cytosol] + Glycyl-L-tyrosine [extracellular space] + H2O [cytosol] → ADP [cytosol] + Glycyl-L-tyrosine [cytosol] + H+ [cytosol] + phosphate [cytosol]
   Genes: ((g.2143.peg.689 or g.2143.peg.787)) or ((g.2143.peg.637)) or ((g.2143.peg.270 or g.2143.peg.390)) or ((g.2143.peg.764)) or ((g.2143.peg.71 or g.2143.peg.2251 or g.2143.peg.394))

81. Glycine Reversible Transport via Proton Symport (GLYt2r)
   Glycine [extracellular space] + H+ [extracellular space] ⇌ Glycine [cytosol] + H+ [cytosol]

82. guanine transport in via proton symport (GUAt2)
   Guanine [extracellular space] + H+ [extracellular space] → Guanine [cytosol] + H+ [cytosol]

83. H2O Transport via Diffusion (H2Ot)
   H2O [extracellular space] ⇌ H2O [cytosol]
   Genes: unknown gene

84. h2s transport (diffusion) (H2St)
   Hydrogen sulfide [extracellular space] ⇌ Hydrogen sulfide [cytosol]

85. hydrogen transport (H2td)
   Hydrogen [cytosol] ⇌ Hydrogen [extracellular space]

86. Heme transport via ABC system (HEMEti), EC 3.6.3.41
   ATP [cytosol] + H2O [cytosol] + Protoheme [extracellular space] → ADP [cytosol] + H+ [cytosol] + Protoheme [cytosol] + phosphate [cytosol]
   Genes: unknown gene

87. hexanesulfonate transport via ABC system (HEXSabc)
   ATP [cytosol] + H2O [cytosol] + hexanesulfonate [extracellular space] → ADP [cytosol] + H+ [cytosol] + hexanesulfonate [cytosol] + phosphate [cytosol]
   Genes: (g.2143.peg.323) and (g.2143.peg.96)

88. Mercury (Hg+2) ABC transporter (HG2abc)
   ATP [cytosol] + H2O [cytosol] + Hg2+ [cytosol] → ADP [cytosol] + H+ [cytosol] + Hg2+ [extracellular space] + phosphate [cytosol]
   Genes: g.2143.peg.2398

89. L-histidine reversible transport via proton symport (HISt2r)
   H+ [extracellular space] + L-histidine [extracellular space] ⇌ H+ [cytosol] + L-histidine [cytosol]

90. Hypoxanthine transport irreversible (HYXNti)
   Hypoxanthine [extracellular space] → Hypoxanthine [cytosol]
   Genes: g.2143.peg.786 or g.2143.peg.529 or g.2143.peg.1515 or g.2143.peg.1626

91. L-isoleucine reversible transport via proton symport (ILEt2r)
   H+ [extracellular space] + L-isoleucine [extracellular space] ⇌ H+ [cytosol] + L-isoleucine [cytosol]
   Genes: ((g.2143.peg.2908 or g.2143.peg.2788 or g.2143.peg.1887)) or ((g.2143.peg.442))

92. Inosine Transport in via Proton Symport, Reversible (INSt2)
   H+ [extracellular space] + Inosine [extracellular space] ⇌ H+ [cytosol] + Inosine [cytosol]
   Genes: g.2143.peg.1023

93. isethionate transport via ABC system (ISETACabc)
   ATP [cytosol] + H2O [cytosol] + Isethionic acid [extracellular space] → ADP [cytosol] + H+ [cytosol] + Isethionic acid [cytosol] + phosphate [cytosol]
   Genes: (g.2143.peg.323) and (g.2143.peg.96)

94. L-cysteate transport via ABC system (LCYSTabc)
   L-cysteate(1-) [extracellular space] + ATP [cytosol] + H2O [cytosol] → L-cysteate(1-) [cytosol] + ADP [cytosol] + H+ [cytosol] + phosphate [cytosol]
   Genes: (g.2143.peg.96) and (g.2143.peg.323)

95. L-leucine reversible transport via proton symport (LEUt2r)
   H+ [extracellular space] + L-leucine [extracellular space] ⇌ H+ [cytosol] + L-leucine [cytosol]
   Genes: ((g.2143.peg.1887 or g.2143.peg.2788 or g.2143.peg.2908)) or ((g.2143.peg.442))

96. L-Lactate Reversible Transport via Proton Symport (L_LACt2r)
   H+ [extracellular space] + (S)-lactate [extracellular space] ⇌ H+ [cytosol] + (S)-lactate [cytosol]
   Genes: g.2143.peg.2965 or g.2143.peg.1035 or g.2143.peg.2701

97. maltohexaose transport via ABC system (MALTHXabc)
   ATP [cytosol] + H2O [cytosol] + Maltohexaose [extracellular space] → ADP [cytosol] + H+ [cytosol] + Maltohexaose [cytosol] + phosphate [cytosol]
   Genes: g.2143.peg.2825

98. Maltotriose transport via ABC system (MALTTRabc), EC 3.6.3
   ATP [cytosol] + H2O [cytosol] + maltotriose [extracellular space] → ADP [cytosol] + H+ [cytosol] + maltotriose [cytosol] + phosphate [cytosol]
   Genes: g.2143.peg.2825

99. maltose transport via ABC system (MALTabc), EC 3.6.3.19
   ATP [cytosol] + H2O [cytosol] + Maltose [extracellular space] → ADP [cytosol] + H+ [cytosol] + Maltose [cytosol] + phosphate [cytosol]
   Genes: ((g.2143.peg.2825)) or ((g.2143.peg.2706 or g.2143.peg.1284) and (g.2143.peg.2758) and (g.2143.peg.3689 or g.2143.peg.2582 or g.2143.peg.1677)) or ((g.2143.peg.2825))

100. maltose transport via PEP:Pyr PTS (MALTpts)
   Maltose [extracellular space] + Phosphoenolpyruvate [cytosol] → Maltose 6-phosphate [cytosol] + pyruvate [cytosol]
   Genes: (g.2143.peg.2193) and (g.2143.peg.1727) and (g.2143.peg.2193) and (g.2143.peg.2090)

101. Mannose-6-phosphate transport via phosphate antiport (MAN6Pt6_2)
   D-Mannose 6-phosphate [extracellular space] + 2 phosphate [cytosol] → D-Mannose 6-phosphate [cytosol] + 2 phosphate [extracellular space]
   Genes: g.2143.peg.1671

102. mannose transport via ABC transporter (MANabc)
   ATP [cytosol] + H2O [cytosol] + D-Mannose [extracellular space] → ADP [cytosol] + H+ [cytosol] + D-Mannose [cytosol] + phosphate [cytosol]

103. D-mannose transport via PEP:Pyr PTS (MANpts)
   D-Mannose [extracellular space] + Phosphoenolpyruvate [cytosol] → D-Mannose 6-phosphate [cytosol] + pyruvate [cytosol]
   Genes: ((g.2143.peg.1462)) or ((g.2143.peg.1998) and (g.2143.peg.1585) and (g.2143.peg.1727) and (g.2143.peg.2090) and (g.2143.peg.1585))

104. L-methionyl-L-alanine transport via ABC system (METALAabc)
   ATP [cytosol] + H2O [cytosol] + L-methionyl-L-alanine [extracellular space] → ADP [cytosol] + H+ [cytosol] + L-methionyl-L-alanine [cytosol] + phosphate [cytosol]
   Genes: ((g.2143.peg.787 or g.2143.peg.689)) or ((g.2143.peg.637)) or ((g.2143.peg.270 or g.2143.peg.390)) or ((g.2143.peg.764)) or ((g.2143.peg.71 or g.2143.peg.2251 or g.2143.peg.394))

105. L-methionine reversible transport via proton symport (METt2r)
   H+ [extracellular space] + L-methionine [extracellular space] ⇌ H+ [cytosol] + L-methionine [cytosol]

106. mannitol transport via PEP:Pyr PTS (MNLpts)
   D-Mannitol [extracellular space] + Phosphoenolpyruvate [cytosol] → D-Mannitol 1-phosphate [cytosol] + pyruvate [cytosol]
   Genes: (g.2143.peg.1727) and (g.2143.peg.2090)

107. manganese transport in via proton symport (MNt2)
   H+ [extracellular space] + Mn2+ [extracellular space] → H+ [cytosol] + Mn2+ [cytosol]
   Genes: unknown gene

108. molybdate transport via ABC system (MOBDabc), EC 3.6.3.29
   ATP [cytosol] + H2O [cytosol] + Molybdate [extracellular space] → ADP [cytosol] + H+ [cytosol] + Molybdate [cytosol] + phosphate [cytosol]
   Genes: g.2143.peg.3392

109. MOPS transport via ABC system (MOPSabc)
   ATP [cytosol] + H2O [cytosol] + 3-(n-Morpholino)Propanesulfonic Acid [extracellular space] → ADP [cytosol] + H+ [cytosol] + 3-(n-Morpholino)Propanesulfonic Acid [cytosol] + phosphate [cytosol]
   Genes: (g.2143.peg.96) and (g.2143.peg.323)

110. methanesulfonate transport via ABC system (periplasm) (MSO3abc)
   ATP [cytosol] + H2O [cytosol] + methanesulfonate [extracellular space] → ADP [cytosol] + H+ [cytosol] + methanesulfonate [cytosol] + phosphate [cytosol]
   Genes: (g.2143.peg.96) and (g.2143.peg.323)

111. Nicotinic acid transport by proton symport reversible (NACt2r)
   H+ [cytosol] + Nicotinate [cytosol] ⇌ H+ [extracellular space] + Nicotinate [extracellular space]

112. Sodium Proton Antiporter (H:Na Is 1:1) (NAt3_1)
   H+ [extracellular space] + Sodium [cytosol] ⇌ H+ [cytosol] + Sodium [extracellular space]
   Genes: ((g.2143.peg.2956)) or ((g.2143.peg.2956))

113. Nicotinamide transport via ABC system (NCAMabc)
   ATP [cytosol] + H2O [cytosol] + Nicotinamide [extracellular space] → ADP [cytosol] + H+ [cytosol] + Nicotinamide [cytosol] + phosphate [cytosol]

114. Transport of Ammonium ion (NH4tb)
   Ammonium [extracellular space] ⇌ Ammonium [cytosol]

115. nitrite transport in via proton symport, reversible (NO2t2r)
   H+ [extracellular space] + Nitrite [extracellular space] ⇌ H+ [cytosol] + Nitrite [cytosol]
   Genes: g.2143.peg.3563

116. nitrate transport via ABC system (NO3abc)
   ATP [cytosol] + H2O [cytosol] + Nitrate [extracellular space] → ADP [cytosol] + H+ [cytosol] + Nitrate [cytosol] + phosphate [cytosol]
   Genes: g.2143.peg.383

117. O2 Transport (Diffusion) (O2t)
   O2 [extracellular space] ⇌ O2 [cytosol]
   Genes: unknown gene

118. orntithine reversible transport in via proton symport (ORNt2r)
   H+ [extracellular space] + Ornithine [extracellular space] ⇌ H+ [cytosol] + Ornithine [cytosol]

119. Lead (Pb+2) ABC transporter (PBt)
   ATP [cytosol] + H2O [cytosol] + Lead [cytosol] → ADP [cytosol] + H+ [cytosol] + Lead [extracellular space] + phosphate [cytosol]
   Genes: g.2143.peg.2398

120. L-phenylalanine reversible transport via proton symport (PHEt2r)
   H+ [extracellular space] + L-phenylalanine [extracellular space] ⇌ H+ [cytosol] + L-phenylalanine [cytosol]

121. phosphate transport via ABC system (PIabc), EC 3.6.3.27
   ATP [cytosol] + H2O [cytosol] + phosphate [extracellular space] → ADP [cytosol] + H+ [cytosol] + 2 phosphate [cytosol]
   Genes: (g.2143.peg.1490) and (g.2143.peg.1750) and (g.2143.peg.1450) and (g.2143.peg.1435)

122. Transport of Orthophosphate (PIt6b)
   H+ [extracellular space] + phosphate [extracellular space] ⇌ H+ [cytosol] + phosphate [cytosol]
   Genes: g.2143.peg.2252

123. PIt7ir
   3 Sodium [extracellular space] + phosphate [extracellular space] → 3 Sodium [cytosol] + phosphate [cytosol]
   Genes: g.2143.peg.1363 or g.2143.peg.2380

124. propionate transporter, irreversible (PPAt2)
   propionate [cytosol] → propionate [extracellular space]

125. Diphosphate export via proton symport (PPIt2e)
   H+ [cytosol] + Diphosphate [cytosol] → H+ [extracellular space] + Diphosphate [extracellular space]
   Genes: g.2143.peg.2252

126. L-proline transport via ABC system (PROabc)
   ATP [cytosol] + H2O [cytosol] + L-proline [extracellular space] → ADP [cytosol] + H+ [cytosol] + phosphate [cytosol] + L-proline [cytosol]
   Genes: ((g.2143.peg.1864 or g.2143.peg.1021)) or ((g.2143.peg.3077))

127. proline transporter (PROt4r)
   Sodium [extracellular space] + L-proline [extracellular space] ⇌ Sodium [cytosol] + L-proline [cytosol]
   Genes: g.2143.peg.2957

128. Putrescine-ABC transport (PTRCabc), EC 3.6.3.31
   ATP [cytosol] + H2O [cytosol] + Putrescine [extracellular space] → ADP [cytosol] + H+ [cytosol] + phosphate [cytosol] + Putrescine [cytosol]
   Genes: (g.2143.peg.1749) and (g.2143.peg.1643) and (g.2143.peg.1512) and (g.2143.peg.1870)

129. Pyridoxamine transport via ECF transporter (PYDAMabc)
   ATP [cytosol] + H2O [cytosol] + Pyridoxamine [extracellular space] → ADP [cytosol] + H+ [cytosol] + phosphate [cytosol] + Pyridoxamine [cytosol]

130. Pyridoxine transport via ECF transporter (PYDXNabc)
   ATP [cytosol] + H2O [cytosol] + Pyridoxine [extracellular space] → ADP [cytosol] + H+ [cytosol] + phosphate [cytosol] + Pyridoxine [cytosol]

131. Pyridoxal transport via ECF transporter (PYDXabc)
   ATP [cytosol] + H2O [cytosol] + Pyridoxal [extracellular space] → ADP [cytosol] + H+ [cytosol] + phosphate [cytosol] + Pyridoxal [cytosol]

132. Ubiquinone-8 uptake via ABC transporter (Q8abc)
   ATP [cytosol] + H2O [cytosol] + Ubiquinone-8 [extracellular space] → ADP [cytosol] + H+ [cytosol] + phosphate [cytosol] + Ubiquinone-8 [cytosol]

133. riboflavin transport in via proton symport reversible (RIBFLVt2r)
   H+ [extracellular space] + Riboflavin [extracellular space] ⇌ H+ [cytosol] + Riboflavin [cytosol]
   Genes: g.2143.peg.2072

134. salicin transport via PEP:Pyr PTS (SALCpts)
   Phosphoenolpyruvate [cytosol] + Salicin [extracellular space] → pyruvate [cytosol] + Salicin 6-phosphate [cytosol]
   Genes: (g.2143.peg.1727) and (g.2143.peg.3124 or g.2143.peg.1599) and (g.2143.peg.2090) and (g.2143.peg.3124 or g.2143.peg.1599) and (g.2143.peg.1599 or g.2143.peg.3124)

135. D sorbitol transport via PEPPyr PTS (SBTpts)
   Phosphoenolpyruvate [cytosol] + D-glucitol [extracellular space] → pyruvate [cytosol] + D-Sorbitol 6-phosphate [cytosol]
   Genes: (g.2143.peg.1727) and (g.2143.peg.2726) and (g.2143.peg.2574 or g.2143.peg.2711) and (g.2143.peg.2499) and (g.2143.peg.2090)

136. L-serine reversible transport via proton symport (SERt2r)
   H+ [extracellular space] + L-serine [extracellular space] ⇌ H+ [cytosol] + L-serine [cytosol]

137. Siroheme transport via ABC system (SHEMEabc)
   ATP [cytosol] + H2O [cytosol] + Siroheme [extracellular space] → ADP [cytosol] + H+ [cytosol] + phosphate [cytosol] + Siroheme [cytosol]

138. sulfate transport in via proton symport (SO4t2)
   H+ [extracellular space] + sulfate [extracellular space] ⇌ H+ [cytosol] + sulfate [cytosol]
   Genes: g.2143.peg.2179

139. spermidine transport via ABC system (SPMDabc), EC 3.6.3.31
   ATP [cytosol] + H2O [cytosol] + Spermidine [extracellular space] → ADP [cytosol] + H+ [cytosol] + phosphate [cytosol] + Spermidine [cytosol]
   Genes: (g.2143.peg.1512) and (g.2143.peg.1643) and (g.2143.peg.1749) and (g.2143.peg.1870)

140. succinate transport via proton symport (SUCCt2r)
   H+ [extracellular space] + Succinate [extracellular space] ⇌ H+ [cytosol] + Succinate [cytosol]

141. sucrose transport via PEP:Pyr PTS (SUCpts)
   Phosphoenolpyruvate [cytosol] + Sucrose [extracellular space] → pyruvate [cytosol] + Sucrose 6-phosphate [cytosol]
   Genes: (g.2143.peg.2188 or g.2143.peg.741) and (g.2143.peg.1727) and (g.2143.peg.2090) and (g.2143.peg.741 or g.2143.peg.2188)

142. sulfoacetate transport via ABC system (SULFACabc)
   ATP [cytosol] + H2O [cytosol] + sulfoacetate [extracellular space] → ADP [cytosol] + H+ [cytosol] + phosphate [cytosol] + sulfoacetate [cytosol]
   Genes: (g.2143.peg.323) and (g.2143.peg.96)

143. taurine transport via ABC system (TAURabc), EC 3.6.3.36
   ATP [cytosol] + H2O [cytosol] + Taurine [extracellular space] → ADP [cytosol] + H+ [cytosol] + phosphate [cytosol] + Taurine [cytosol]
   Genes: ((g.2143.peg.323) and (g.2143.peg.96)) or ((g.2143.peg.383))

144. Thymidine Transport in via Proton Symport Reversible (THMDt2r)
   H+ [extracellular space] + Thymidine [extracellular space] ⇌ H+ [cytosol] + Thymidine [cytosol]
   Genes: g.2143.peg.1023

145. thiamine transport via ABC system (THMabc)
   ATP [cytosol] + H2O [cytosol] + Thiamin [extracellular space] → ADP [cytosol] + H+ [cytosol] + phosphate [cytosol] + Thiamin [cytosol]
   Genes: unknown gene

146. L-threonine reversible transport via proton symport (THRt2r)
   H+ [extracellular space] + L-threonine [extracellular space] ⇌ H+ [cytosol] + L-threonine [cytosol]

147. Trimethylamine transport via proton symport, reversible (TMAt2r)
   H+ [extracellular space] + trimethylamine [extracellular space] ⇌ H+ [cytosol] + trimethylamine [cytosol]

148. trehalose transport via PEP:Pyr PTS (TREpts), EC 2.7.1.69
   Phosphoenolpyruvate [cytosol] + Trehalose [extracellular space] → pyruvate [cytosol] + alpha,alpha-Trehalose 6-phosphate [cytosol]
   Genes: (g.2143.peg.1727) and (g.2143.peg.90) and (g.2143.peg.90) and (g.2143.peg.2090)

149. L-tryptophan reversible transport via proton symport (TRPt2r)
   H+ [extracellular space] + L-tryptophan [extracellular space] ⇌ H+ [cytosol] + L-tryptophan [cytosol]
   Genes: g.2143.peg.2740

150. L-tyrosine reversible transport via proton symport (TYRt2r)
   H+ [extracellular space] + L-tyrosine [extracellular space] ⇌ H+ [cytosol] + L-tyrosine [cytosol]

151. uracil transport in via proton symport (URAt2)
   H+ [extracellular space] + uracil [extracellular space] → H+ [cytosol] + uracil [cytosol]
   Genes: g.2143.peg.3439

152. Uridine Transport in via Proton Symport Reversible (URIt2r)
   H+ [extracellular space] + Uridine [extracellular space] ⇌ H+ [cytosol] + Uridine [cytosol]
   Genes: g.2143.peg.1023

153. L-valine reversible transport via proton symport (VALt2r)
   H+ [extracellular space] + L-valine [extracellular space] ⇌ H+ [cytosol] + L-valine [cytosol]
   Genes: ((g.2143.peg.1887 or g.2143.peg.2908 or g.2143.peg.2788)) or ((g.2143.peg.442))

154. xanthine transport in via proton symport (XANt2)
   H+ [extracellular space] + Xanthine [extracellular space] → H+ [cytosol] + Xanthine [cytosol]
   Genes: g.2143.peg.2510 or g.2143.peg.1126 or g.2143.peg.2622

155. zinc transport via ABC system (ZNabc), EC 3.6.3.5
   ATP [cytosol] + H2O [cytosol] + Zinc [extracellular space] → ADP [cytosol] + H+ [cytosol] + phosphate [cytosol] + Zinc [cytosol]
   Genes: (g.2143.peg.2988) and (g.2143.peg.2229 or g.2143.peg.2455) and (g.2143.peg.2136)

156. Major Facilitator (Mfs) Tcdb:2.A.18.6.3 (r1144)
   L-glutamate(1-) [extracellular space] + Sodium [extracellular space] → L-glutamate(1-) [cytosol] + Sodium [cytosol]
   Genes: ((g.2143.peg.1540 or g.2143.peg.356)) or ((g.2143.peg.1260 or g.2143.peg.1332))

157. Major Facilitator(MFS) TCDB:2.A.1.14.6 (r2137)
   Chloride [extracellular space] ⇌ Chloride [cytosol]
   Genes: g.2143.peg.1194

158. cobalt transport in/out via permease (no H+) (COBALTt5)
   Co2+ [cytosol] ⇌ Co2+ [extracellular space]
   Genes: g.2143.peg.2316

159. Cobalt transport via ABC system (Coabc)
   ATP [cytosol] + Co2+ [extracellular space] + H2O [cytosol] → ADP [cytosol] + Co2+ [cytosol] + H+ [cytosol] + phosphate [cytosol]

160. Copper transport via ABC system (Cuabc), EC 3.6.3.4
   ATP [cytosol] + Cu2+ [extracellular space] + H2O [cytosol] → ADP [cytosol] + Cu2+ [cytosol] + H+ [cytosol] + phosphate [cytosol]
   Genes: g.2143.peg.2398 or g.2143.peg.630

161. Copper export via ATPase (Cut1), EC 3.6.3, 3.6.3.4
   ATP [cytosol] + Cu2+ [cytosol] + H2O [cytosol] → ADP [cytosol] + Cu2+ [extracellular space] + H+ [cytosol] + phosphate [cytosol]
   Genes: g.2143.peg.2398 or g.2143.peg.630

162. H+/K+ Gastric/Non-Gastric P-ATPase And ABC ATPase (HKt), EC 3.6.3.10, 3.6.3.12
   ATP [cytosol] + H2O [cytosol] + potassium [extracellular space] → ADP [cytosol] + H+ [extracellular space] + potassium [cytosol] + phosphate [cytosol]
   Genes: ((g.2143.peg.1509)) or ((g.2143.peg.1642)) or ((g.2143.peg.1878))

163. potassium transport via uniport reversible (facilitated diffusion) (Kt1r)
   potassium [extracellular space] ⇌ potassium [cytosol]
   Genes: g.2143.peg.3679

164. potassium proton antiporter irreversible (Kt3)
   H+ [extracellular space] + potassium [cytosol] → H+ [cytosol] + potassium [extracellular space]
   Genes: ((g.2143.peg.904 or g.2143.peg.129)) or ((g.2143.peg.153))

165. magnesium transport via ABC system (MG2abc), EC 3.6.3.2
   ATP [cytosol] + H2O [cytosol] + magnesium [extracellular space] → ADP [cytosol] + H+ [cytosol] + magnesium [cytosol] + phosphate [cytosol]
   Genes: unknown gene

166. magnesium transport in/out via permease (no H+) (MGt5)
   magnesium [cytosol] ⇌ magnesium [extracellular space]
   Genes: g.2143.peg.2316

167. D-ribose transport out via ABC system (RIBABCte)
   ATP [cytosol] + H2O [cytosol] + D-ribose [cytosol] → ADP [cytosol] + H+ [cytosol] + phosphate [cytosol] + D-ribose [extracellular space]
   Genes: (g.2143.peg.1907) and (g.2143.peg.1352) and (g.2143.peg.1270) and (g.2143.peg.1452)

168. D-ribose transport via ABC system (RIBabc), EC 3.6.3.17
   ATP [cytosol] + H2O [cytosol] + D-ribose [extracellular space] → ADP [cytosol] + H+ [cytosol] + phosphate [cytosol] + D-ribose [cytosol]
   Genes: (g.2143.peg.1270) and (g.2143.peg.1352) and (g.2143.peg.1907) and (g.2143.peg.1452)